Steroid biosynthesis in Bacteroides thetaiotaomicron (metagenomic species pangenome msp_0011)
Subsystem of Gut microbiome atlas model msp_0011, a genome-scale metabolic model of Bacteroides thetaiotaomicron (metagenomic species pangenome msp_0011). It holds 3 reactions.
The model file names no subsystems; reactions are grouped by the subsystem or pathway that their identifiers have in BiGG, VMH, KEGG or MetaCyc, so a group may be only a fragment of its pathway.

reaction | equation | compartment | EC | gene rule | PMID
rxn03063: S-Adenosyl-L-methionine:zymosterol C-methyltransferase | S-Adenosyl-L-methionine + Zymosterol → S-Adenosyl-homocysteine + H+ + Fecosterol | cytosol | 2.1.1.41 | - | -
rxn04028: S-adenosyl-L-methionine:24-methylenelophenol C-methyltransferase | S-Adenosyl-L-methionine + 24-Methylene lophenol → S-Adenosyl-homocysteine + H+ + 24-Ethylidene lophenol | cytosol | 2.1.1.143 | - | -
rxn07312 | S-Adenosyl-L-methionine + Cycloartenol → S-Adenosyl-homocysteine + H+ + 24-Methylenecycloartanol | cytosol | 2.1.1.41 | - | -